O-glycan metabolism in Homo sapiens
Subsystem of blankName (bsc-life/mteapy), a genome-scale metabolic model of Homo sapiens. It holds 19 reactions and 31 genes.

1. MAR07197
   [protein] + serine => [protein]-L-serine + H2O  (cytosol)

2. MAR07436, EC 2.4.1.41
   [protein]-L-serine + UDP-N-acetyl-D-galactosamine => H+ + Tn-antigen + UDP  (Golgi apparatus)
   Genes: GALNT16 or GALNT7 or GALNT18 or GALNT3 or GALNT12 or GALNT8 or GALNT15 or GALNT5 or GALNT6 or GALNT1 or GALNT2 or GALNT13 or GALNT14 or GALNT10 or GALNTL6 or GALNT11 or GALNT9 or GALNT17 or GALNT4
   Rhea 23956; KEGG R05907; MetaNetX MNXR100001, MNXR109937

3. MAR07174, EC 2.4.1.147
   Tn-antigen + UDP-N-acetylglucosamine => core 3 + H+ + UDP  (Golgi apparatus)
   Genes: B3GNT6
   Rhea 46880; KEGG R05909; MetaNetX MNXR96855

4. MAR07175, EC 2.4.1.148
   core 3 + UDP-N-acetylglucosamine => core 4 + H+ + UDP  (Golgi apparatus)
   Genes: GCNT3 or B3GNT6
   Rhea 56188; KEGG R05915; MetaNetX MNXR96856

5. MAR07180, EC 2.4.1.102
   Tn-antigen + UDP-N-acetylglucosamine => G00031 + H+ + UDP  (Golgi apparatus)
   Genes: GCNT3 or GCNT4 or GCNT1
   KEGG R05910; MetaNetX MNXR109938

6. MAR07181, EC 2.4.1.-
   G00031 + UDP-galactose => G00032 + H+ + UDP  (Golgi apparatus)
   Genes: B4GALT5
   KEGG R07628; MetaNetX MNXR111230

7. MAR07183, EC 2.4.99.3
   CMP-N-acetylneuraminate + Tn-antigen => CMP + H+ + sialyl-Tn antigen  (Golgi apparatus)
   Genes: ST6GALNAC1
   KEGG R05911; MetaNetX MNXR102026

8. MAR07438, EC 2.4.1.122
   Tn-antigen + UDP-galactose => H+ + T-antigen + UDP  (Golgi apparatus)
   Genes: C1GALT1 or C1GALT1C1
   Rhea 56196; KEGG R05908; MetaNetX MNXR101800

9. MAR07171, EC 2.4.99.4
   CMP-N-acetylneuraminate + T-antigen => CMP + H+ + sialyl-T antigen  (Golgi apparatus)
   Genes: ST3GAL1 or ST3GAL4 or ST3GAL2
   Rhea 56204; KEGG R05913; MetaNetX MNXR104147, MNXR108986

10. MAR07172, EC 2.4.99.3
   CMP-N-acetylneuraminate + sialyl-T antigen => CMP + disialyl-T antigen + H+  (Golgi apparatus)
   Genes: ST6GALNAC1
   KEGG R05914; MetaNetX MNXR102025, MNXR109939

11. MAR07440, EC 2.4.1.102
   T-antigen + UDP-N-acetylglucosamine => core 2 + H+ + UDP  (Golgi apparatus)
   Genes: GCNT3 or GCNT4 or GCNT1
   MetaNetX MNXR96854

12. MAR08255, EC 2.4.1.-
   core 2 + UDP-N-acetylglucosamine => glcnac-alpha-1,4-core 2 + H+ + UDP  (Golgi apparatus)
   Genes: A4GNT
   MetaNetX MNXR95131

13. MAR08254, EC 2.4.1.-
   T-antigen + UDP-N-acetylglucosamine => glcnac-alpha-1,4-core 1 + H+ + UDP  (Golgi apparatus)
   Genes: A4GNT
   MetaNetX MNXR95130

14. MAR08256
   Tn-antigen + UDP-N-acetyl-D-galactosamine => core 5 + H+ + UDP  (Golgi apparatus)
   MetaNetX MNXR96858

15. MAR08257
   Tn-antigen + UDP-N-acetylglucosamine => core 6 + H+ + UDP  (Golgi apparatus)
   Genes: GCNT1
   MetaNetX MNXR96859

16. MAR08258
   core 6 + UDP-galactose => F1alpha + H+ + UDP  (Golgi apparatus)
   MetaNetX MNXR101801

17. MAR08260
   Tn-antigen + UDP-N-acetyl-D-galactosamine => core 7 + H+ + UDP  (Golgi apparatus)
   MetaNetX MNXR96860

18. MAR08261
   Tn-antigen + UDP-galactose => core 8 + H+ + UDP  (Golgi apparatus)
   MetaNetX MNXR96863

19. Galnac Transferase, Golgi Apparatus (MAR01353), EC 2.4.1.41
   UDP-N-acetyl-D-galactosamine + Protein-Linked Serine Or Threonine Residue (O-Glycosylation Site) => H+ + Tn-antigen + UDP  (Golgi apparatus)
   Genes: GALNT7 or GALNT3 or GALNT12 or GALNT8 or GALNT15 or GALNT5 or GALNT6 or GALNT1 or GALNT2 or GALNT13 or GALNT14 or GALNT10 or GALNT11 or GALNT9 or GALNT4
   Evidence: PMID 10767557, 12417297, 12507512, 12634319, 15147861, 9765313
   MetaNetX MNXR100001